Shigella_0 (cgj-tang/MAMBO_MCMC_run): Fructose and mannose metabolism
Organism: Shigella flexneri 2002017
17 reactions and 22 genes.
The model file names no subsystems; reactions are grouped by the subsystem or pathway that their identifiers have in BiGG, VMH, KEGG or MetaCyc, so a group may be only a fragment of its pathway.

reaction | equation | compartment | EC | gene rule | PMID
rxn02313_c0: rxn02313 | NADPH + H+ + L-Sorbose 1P ⇌ NADP + Sorbitol 6-phosphate | cytosol_0 | 1.1.1.- | fig|591020.3.peg.4783 | -
rxn03886_c0: D-sorbitol-6-phosphate:NAD 2-oxidoreductase | NAD + Sorbitol 6-phosphate ⇌ NADH + H+ + D-fructose-6-phosphate | cytosol_0 | 1.1.1.140 | ((fig|591020.3.peg.4788) or (fig|591020.3.peg.3242)) or ((fig|591020.3.peg.4788) or (fig|591020.3.peg.3242)) | -
rxn02262_c0: ATP:6-deoxy-L-galactose 1-phosphotransferase | ATP + L-Fucose ⇌ ADP + H+ + L-Fucose 1-phosphate | cytosol_0 | 2.7.1.52 | fig|591020.3.peg.2699 | -
rxn00627_c0: ATP:D-fructose 1-phosphotransferase | ATP + D-Fructose ⇌ ADP + H+ + D-fructose-1-phosphate | cytosol_0 | 2.7.1.3 | fig|591020.3.peg.4736 | -
rxn01492_c0: ATP:D-fructose-1-phosphate 6-phosphotransferase | ATP + D-fructose-1-phosphate ⇌ ADP + H+ + D-fructose-1,6-bisphosphate | cytosol_0 | 2.7.1.56 | ((fig|591020.3.peg.2699) and unknown gene) or (fig|591020.3.peg.640) | -
rxn01870_c0: D-Fructose 1-phosphate D-glyceraldehyde-3-phosphate-lyase | D-fructose-1-phosphate ⇌ Glycerone-phosphate + D-Glyceraldehyde | cytosol_0 | 4.1.2.13 | fig|591020.3.peg.3448 | -
rxn01620_c0: L-Fuculose-1-phosphate lactaldehyde-lyase | L-Fuculose1-phosphate ⇌ Glycerone-phosphate + L-Lactaldehyde | cytosol_0 | 4.1.2.17 | (fig|591020.3.peg.3340) or ((fig|591020.3.peg.3740) or (fig|591020.3.peg.3741)) | -
rxn01621_c0: L-Rhamnulose-1-phosphate lactaldehyde-lyase | L-Rhamnulose 1-phosphate ⇌ Glycerone-phosphate + L-Lactaldehyde | cytosol_0 | 4.1.2.19 | fig|591020.3.peg.4648 | -
rxn03962_c0: GDP-L-fucose:NADP+ 4-oxidoreductase (3,5-epimerizing) | NADP + GDP-L-fucose ⇌ NADPH + H+ + GDP-4-dehydro-D-rhamnose | cytosol_0 | 1.1.1.271 | fig|591020.3.peg.2542 | -
rxn02263_c0: L fucose aldose ketose isomerase | L-Fucose ⇌ L-Fuculose | cytosol_0 | 5.3.1.25, 5.3.1.3 | fig|591020.3.peg.3343 | -
rxn02319_c0: ATP:L-fuculose 1-phosphotransferase | ATP + L-Fuculose ⇌ ADP + H+ + L-Fuculose1-phosphate | cytosol_0 | 2.7.1.51 | (fig|591020.3.peg.3346) or (fig|591020.3.peg.3344) or (fig|591020.3.peg.3345) | -
rxn01761_c0: L-Rhamnose ketol-isomerase | L-Rhamnose ⇌ L-Rhamnulose | cytosol_0 | 5.3.1.14 | (fig|591020.3.peg.4650) or (fig|591020.3.peg.4650) | -
rxn02161_c0: ATP:L-rhamnulose 1-phosphotransferase | ATP + L-Rhamnulose ⇌ ADP + H+ + L-Rhamnulose 1-phosphate | cytosol_0 | 2.7.1.5 | fig|591020.3.peg.4651 | -
rxn01560_c0: D-Mannitol-1-phosphate phosphohydrolase | H2O + D-mannitol-1-phosphate ⇌ Phosphate + D-Mannitol | cytosol_0 | 3.1.3.22 | fig|591020.3.peg.1137 | -
rxn01329_c0: D-Mannose 6-phosphate 1,6-phosphomutase | D-mannose-6-phosphate ⇌ D-Mannose1-phosphate | cytosol_0 | 5.4.2.8 | fig|591020.3.peg.2538 | -
rxn00641_c0: GTP:alpha-D-mannose-1-phosphate guanylyltransferase | GTP + D-Mannose1-phosphate ⇌ PPi + GDP-mannose | cytosol_0 | 2.7.7.13 | (fig|591020.3.peg.2539) or (fig|591020.3.peg.2539) | -
rxn00642_c0: GDP mannose 4 6 hydro lyase GDP 4 dehydro 6 deoxy D mannose forming | GDP-mannose → H2O + GDP-4-dehydro-D-rhamnose | cytosol_0 | 4.2.1.47 | fig|591020.3.peg.2543 | -

Genes: fig|591020.3.peg.2543, fig|591020.3.peg.3346, fig|591020.3.peg.3344, fig|591020.3.peg.3345, fig|591020.3.peg.2539, fig|591020.3.peg.2699, fig|591020.3.peg.640, fig|591020.3.peg.3340, fig|591020.3.peg.3740, fig|591020.3.peg.3741, fig|591020.3.peg.4651, fig|591020.3.peg.4788, fig|591020.3.peg.3242, fig|591020.3.peg.4783, fig|591020.3.peg.4736, fig|591020.3.peg.3448, fig|591020.3.peg.2542, fig|591020.3.peg.3343, fig|591020.3.peg.4650, fig|591020.3.peg.1137, fig|591020.3.peg.4648, fig|591020.3.peg.2538